Cardiolipin Biosynthesis CL(10:0/14:1(9Z)/16:1(11Z)/26:1(11Z)) (PW004591)

Organism: Saccharomyces cerevisiae S288C
Source: YMDB

Proteins
Probable 1-acyl-sn-glycerol-3-phosphate acyltransferase (SLC1, YDL052C, P33333); Glycerol-3-phosphate O-acyltransferase 1 (GPT1, YBL011W, P32784); Glycerol-3-phosphate O-acyltransferase 2 (GPT2, YKR067W, P36148); Lysophospholipid acyltransferase (ALE1, YOR175C, Q08548); CDP-diacylglycerol--glycerol-3-phosphate 3-phosphatidyltransferase (PGS1, YCL004W, P25578); Phosphatidate cytidylyltransferase (CDS1, YBR029C, P38221); Cardiolipin synthase (CRD1, YDL142C, Q07560); Lipase 5 (TGL5, YOR081C, Q12043); Lipase 4 (TGL4, YKR089C, P36165); Phosphatidylglycerophosphatase GEP4, mitochondrial (GEP4, YHR100C, P38812); Taz1p (N1NWI7); Cld1p (N1P9W4); Mitochondrial distribution and morphology protein 35 (MDM35, YKL053C-A, O60200); Mitochondrial distribution and morphology protein 10 (MDM10, YAL010C, P18409); Maintenance of mitochondrial morphology protein 1 (MMM1, YLL006W, P41800); Mitochondrial distribution and morphology protein 34 (MDM34, YGL219C, P53083); Phosphatidate cytidylyltransferase, mitochondrial (TAM41, YGR046W, P53230); Protein UPS1, mitochondrial (UPS1, YLR193C, Q05776); Lysophosphatidic acid:oleoyl-CoA acyltransferase 1 (LOA1, YPR139C, Q06508); Mitochondrial distribution and morphology protein 12 (MDM12, YOL009C, Q92328)

Metabolites
Coenzyme A; Glycerol 3-phosphate; Pyrophosphate; LPA(16:0/0:0); Cytidine triphosphate; Palmityl-CoA; Dihydroxyacetone phosphate; Cytidine monophosphate; NADPH; NADP; hexadec-2-enoyl-CoA; palmitoyl-CoA; hydron; water; phosphate; PA(16:0/16:1(9Z)); CL(10:0/14:1(9Z)/16:1(11Z)/26:1(11Z)); 1-MLCL(0:0/16:0/16:0/16:0); 2-MLCL(16:0/16:0/16:0/0:0); CDP-DG(10:0/14:1(9Z)); CDP-DG(16:1(11Z)/26:1(11Z)); PA(10:0/14:1(9Z)); PGP(16:0/16:0); PG(16:0/16:0); Glycerone phosphate

Reactions of these enzymes among the pathway's metabolites
1. PA(10:0/14:1(9Z)) + Hydrogen Ion + Cytidine triphosphate => Pyrophosphate + CDP-DG(10:0/14:1(9Z)); enzyme: Phosphatidate cytidylyltransferase (CDS1), Phosphatidate cytidylyltransferase, mitochondrial (TAM41)
2. CDP-DG(10:0/14:1(9Z)) + Glycerol 3-phosphate => PGP(16:0/16:0) + Hydrogen Ion + Cytidine monophosphate; enzyme: CDP-diacylglycerol--glycerol-3-phosphate 3-phosphatidyltransferase (PGS1)
3. PGP(16:0/16:0) + water => phosphate + PG(16:0/16:0); enzyme: Phosphatidylglycerophosphatase GEP4, mitochondrial (GEP4)
4. PG(16:0/16:0) + CDP-DG(16:1(11Z)/26:1(11Z)) => Cytidine monophosphate + Hydrogen Ion + CL(10:0/14:1(9Z)/16:1(11Z)/26:1(11Z)); enzyme: Cardiolipin synthase (CRD1)
5. CL(10:0/14:1(9Z)/16:1(11Z)/26:1(11Z)) => 1-MLCL(0:0/16:0/16:0/16:0); enzyme: Cld1p (N1P9W4)
6. 2-MLCL(16:0/16:0/16:0/0:0) => CL(10:0/14:1(9Z)/16:1(11Z)/26:1(11Z)); enzyme: Taz1p (N1NWI7)